One subsystem of AGORA2 Helicobacter pylori NQ1712, a genome-scale metabolic model of Helicobacter pylori NQ1712, version 2.01: 11 reactions and 10 genes.
Reactions are grouped by the subsystem they have in other AGORA2 strains.

- apoprotein + CoA → acyl carrier protein + H+ + adenosine 3,5-bismonophosphate(4-) in the cytoplasm. acyl-carrier protein synthase (EC 2.7.8.7), encoded by HPNQ1712_RS08175. MetaNetX MNXR81542.
- 3-methyl-2-oxobutanoate + H2O + 5,10-Methylenetetrahydrofolate → 2-Dehydropantoate + 5,6,7,8-Tetrahydrofolate in the cytoplasm. 3-methyl-2-oxobutanoate hydroxymethyltransferase (EC 2.1.2.11), encoded by 981213.3.703.peg. MetaNetX MNXR3626.
- 2-Dehydropantoate + H+ + NADPH ⇌ NADP+ + (R)-Pantoate in the cytoplasm. 2 dehydropantoate 2 reductase (EC 1.1.1.169), encoded by WP_001207756.1 or HPNQ1712_RS03335. MetaNetX MNXR1788.
- beta-alanine + ATP + (R)-Pantoate → AMP + H+ + (R)-Pantothenate + Diphosphate in the cytoplasm. pantothenate synthase (EC 6.3.2.1), encoded by 981213.3.416.peg. MetaNetX MNXR4088.
- ATP + (R)-Pantothenate → D-4-Phosphopantothenate + ADP + H+ in the cytoplasm. Pantothenate Kinase (EC 2.7.1.33), encoded by 981213.3.948_9.peg. Rhea 16376; KEGG R03018; MetaNetX MNXR103050.
- D-4-Phosphopantothenate + ATP + L-cysteine → N-((R)-4-Phosphopantothenoyl)-L-cysteine + AMP + H+ + Diphosphate in the cytoplasm. Phosphopantothenate-Cysteine Ligase (EC 6.3.2.-, 6.3.2.5), encoded by HPNQ1712_RS04830. Rhea 25159; KEGG R04230; MetaNetX MNXR103120.
- N-((R)-4-Phosphopantothenoyl)-L-cysteine + H+ → CO2 + Pantetheine 4-phosphate in the cytoplasm. Phosphopantothenoylcysteine Decarboxylase (EC 4.1.1.36), encoded by 981213.3.930.peg. Rhea 16796; KEGG R03269; MetaNetX MNXR103098.
- ATP + H+ + Pantetheine 4-phosphate → Dephospho-CoA + Diphosphate in the cytoplasm. Phosphopantetheine Adenylyltransferase (Ec 2.7.7.3), encoded by 981213.3.529_15.peg. MetaNetX MNXR4514.
- ATP + Dephospho-CoA → ADP + CoA + H+ in the cytoplasm. Dephospho Coenzyme A Kinase (EC 2.7.1.24), encoded by 981213.3.921_12.peg. Rhea 18248; KEGG R00130; MetaNetX MNXR97762.
- ATP + pantetheine ⇌ ADP + H+ + Pantetheine 4-phosphate in the cytoplasm. ATP:Pantothenate 4-Phosphotransferase (EC 2.7.1.33), encoded by 981213.3.948_9.peg. MetaNetX MNXR5843.
- D-4-Phosphopantothenate + CTP + L-cysteine → N-((R)-4-Phosphopantothenoyl)-L-cysteine + CMP + H+ + Diphosphate in the cytoplasm. (R)-4-Phosphopantothenate:L-Cysteine Ligase Ec:6.3.2.5, encoded by 981213.3.930.peg. MetaNetX MNXR4400.

Subsystem: CoA synthesis